# Biosynthesis of secondary metabolites - Pseudoduganella plicata (part 1 of 3)
KEGG pathway mpli01110
Organism: Pseudoduganella plicata (Prokaryotes > Bacteria > Betaproteobacteria > Pseudoduganella)
Genes are placed on KEGG's reference pathway by orthology. The organism may not use every step.
Class: Pathway map

Valine/isoleucine biosynthesis, pyruvate => valine / 2-oxobutanoate => isoleucine (module M00019, complete in this genome)
Step 1: Pyruvate <=> (S)-2-Acetolactate. (S)-2-Acetolactate + CO2 <=> 2 Pyruvate (R00226, EC 2.2.1.6). Catalysed by acetolactate synthase I/II/III large subunit: E1742_07820, E1742_20955; acetolactate synthase I/III small subunit: ilvN (E1742_07815).
Step 2: (S)-2-Acetolactate <=> 3-Hydroxy-3-methyl-2-oxobutanoic acid (R05071, EC 1.1.1.86). Catalysed by ketol-acid reductoisomerase: ilvC (E1742_07810).
Step 3: 3-Hydroxy-3-methyl-2-oxobutanoic acid <=> (R)-2,3-Dihydroxy-3-methylbutanoate. (R)-2,3-Dihydroxy-3-methylbutanoate + NADP+ <=> 3-Hydroxy-3-methyl-2-oxobutanoic acid + NADPH + H+ (R04440, EC 1.1.1.86). Catalysed by ketol-acid reductoisomerase: ilvC.
  Alternative to steps 2-3: (S)-2-Acetolactate => (R)-2,3-Dihydroxy-3-methylbutanoate. (R)-2,3-Dihydroxy-3-methylbutanoate + NADP+ <=> (S)-2-Acetolactate + NADPH + H+ (R04439, EC 1.1.1.86). Catalysed by ketol-acid reductoisomerase: ilvC.
Step 4: (R)-2,3-Dihydroxy-3-methylbutanoate <=> 3-Methyl-2-oxobutanoic acid. (R)-2,3-Dihydroxy-3-methylbutanoate <=> 3-Methyl-2-oxobutanoic acid + H2O (R04441, EC 4.2.1.9). Catalysed by dihydroxy-acid dehydratase: ilvD (E1742_10670).
Step 5: 3-Methyl-2-oxobutanoic acid <=> L-Valine. L-Valine + 2-Oxoglutarate <=> 3-Methyl-2-oxobutanoic acid + L-Glutamate (R01214, EC 2.6.1.42). Catalysed by branched-chain amino acid aminotransferase: E1742_24640.
Step 6: New starting compound: 2-Oxobutanoate <=> (S)-2-Aceto-2-hydroxybutanoate. Pyruvate + 2-Oxobutanoate <=> (S)-2-Aceto-2-hydroxybutanoate + CO2 (R08648, EC 2.2.1.6). Catalysed by acetolactate synthase I/II/III large subunit: E1742_07820, E1742_20955; acetolactate synthase I/III small subunit: ilvN.
Step 7: (S)-2-Aceto-2-hydroxybutanoate <=> (R)-3-Hydroxy-3-methyl-2-oxopentanoate (R05069, EC 1.1.1.86). Catalysed by ketol-acid reductoisomerase: ilvC.
Step 8: (R)-3-Hydroxy-3-methyl-2-oxopentanoate <=> (R)-2,3-Dihydroxy-3-methylpentanoate. (R)-2,3-Dihydroxy-3-methylpentanoate + NADP+ <=> (R)-3-Hydroxy-3-methyl-2-oxopentanoate + NADPH + H+ (R05068, EC 1.1.1.86). Catalysed by ketol-acid reductoisomerase: ilvC.
Step 9: (R)-2,3-Dihydroxy-3-methylpentanoate <=> (S)-3-Methyl-2-oxopentanoic acid. (R)-2,3-Dihydroxy-3-methylpentanoate <=> (S)-3-Methyl-2-oxopentanoic acid + H2O (R05070, EC 4.2.1.9). Catalysed by dihydroxy-acid dehydratase: ilvD.
Step 10: (S)-3-Methyl-2-oxopentanoic acid <=> L-Isoleucine. L-Isoleucine + 2-Oxoglutarate <=> (S)-3-Methyl-2-oxopentanoic acid + L-Glutamate (R02199, EC 2.6.1.42). Catalysed by branched-chain amino acid aminotransferase: E1742_24640.

Heme biosynthesis, plants and bacteria, glutamate => heme (module M00121, complete in this genome)
Step 1: L-Glutamate <=> L-Glutamyl-tRNA(Glu). tRNA(Glu) + L-Glutamate + ATP <=> L-Glutamyl-tRNA(Glu) + Diphosphate + AMP (R05578, EC 6.1.1.17). Catalysed by glutamyl-tRNA synthetase: E1742_06890.
Step 2: L-Glutamyl-tRNA(Glu) <=> (S)-4-Amino-5-oxopentanoate. L-Glutamyl-tRNA(Glu) + NADPH + H+ <=> (S)-4-Amino-5-oxopentanoate + tRNA(Glu) + NADP+ (R04109, EC 1.2.1.70). Catalysed by glutamyl-tRNA reductase: E1742_15445.
Step 3: (S)-4-Amino-5-oxopentanoate <=> 5-Aminolevulinate. 5-Aminolevulinate <=> (S)-4-Amino-5-oxopentanoate (R02272, EC 5.4.3.8). Catalysed by glutamate-1-semialdehyde 2,1-aminomutase: hemL (E1742_12165).
Step 4: 5-Aminolevulinate <=> Porphobilinogen. 2 5-Aminolevulinate <=> Porphobilinogen + 2 H2O (R00036, EC 4.2.1.24). Catalysed by porphobilinogen synthase: hemB (E1742_18640).
Step 5: Porphobilinogen <=> Hydroxymethylbilane. 4 Porphobilinogen + H2O <=> Hydroxymethylbilane + 4 Ammonia (R00084, EC 2.5.1.61). Catalysed by hydroxymethylbilane synthase: hemC (E1742_25020).
Step 6: Hydroxymethylbilane <=> Uroporphyrinogen III. Hydroxymethylbilane <=> Uroporphyrinogen III + H2O (R03165, EC 4.2.1.75). Catalysed by uroporphyrinogen-III synthase: E1742_25025.
Step 7: Uroporphyrinogen III <=> Coproporphyrinogen III. Uroporphyrinogen III <=> Coproporphyrinogen III + 4 CO2 (R03197, EC 4.1.1.37). Catalysed by uroporphyrinogen decarboxylase: E1742_16955.
Step 8: Coproporphyrinogen III <=> Protoporphyrinogen IX. Coproporphyrinogen III + Oxygen <=> Protoporphyrinogen IX + 2 CO2 + 2 H2O (R03220, EC 1.3.3.3). Catalysed by coproporphyrinogen III oxidase: hemF (E1742_11095). Alternatively: Coproporphyrinogen III + 2 S-Adenosyl-L-methionine <=> Protoporphyrinogen IX + 2 CO2 + 2 L-Methionine + 2 5'-Deoxyadenosine (R06895, EC 1.3.98.3). Catalysed by oxygen-independent coproporphyrinogen III oxidase: hemN (E1742_16395).
Step 9: Protoporphyrinogen IX => Protoporphyrin. Protoporphyrinogen IX + 3 Acceptor <=> Protoporphyrin + 3 Reduced acceptor (R12605, EC 1.3.99.-). Catalysed by protoporphyrinogen IX oxidase: E1742_14080.
Step 10: Protoporphyrin <=> Heme. Protoporphyrin + Fe2+ <=> Heme + 2 H+ (R00310, EC 4.98.1.1). Catalysed by protoporphyrin/coproporphyrin ferrochelatase: E1742_13775.

Histidine biosynthesis, PRPP => histidine (module M00026, complete in this genome)
Step 1: 5-Phospho-alpha-D-ribose 1-diphosphate <=> 1-(5-Phospho-D-ribosyl)-ATP. 1-(5-Phospho-D-ribosyl)-ATP + Diphosphate <=> ATP + 5-Phospho-alpha-D-ribose 1-diphosphate (R01071, EC 2.4.2.17). Catalysed by ATP phosphoribosyltransferase: E1742_16835; ATP phosphoribosyltransferase regulatory subunit: E1742_08185.
Step 2: 1-(5-Phospho-D-ribosyl)-ATP <=> Phosphoribosyl-AMP. 1-(5-Phospho-D-ribosyl)-ATP + H2O <=> Phosphoribosyl-AMP + Diphosphate (R04035, EC 3.6.1.31). Catalysed by phosphoribosyl-ATP pyrophosphohydrolase: E1742_16880.
Step 3: Phosphoribosyl-AMP <=> 5-(5-Phospho-D-ribosylaminoformimino)-1-(5-phosphoribosyl)-imidazole-4-carboxamide. Phosphoribosyl-AMP + H2O <=> 5-(5-Phospho-D-ribosylaminoformimino)-1-(5-phosphoribosyl)-imidazole-4-carboxamide (R04037, EC 3.5.4.19). Catalysed by phosphoribosyl-AMP cyclohydrolase: hisI (E1742_16875).
Step 4: 5-(5-Phospho-D-ribosylaminoformimino)-1-(5-phosphoribosyl)-imidazole-4-carboxamide <=> N-(5'-Phospho-D-1'-ribulosylformimino)-5-amino-1-(5''-phospho-D-ribosyl)-4-imidazolecarboxamide (R04640, EC 5.3.1.16). Catalysed by phosphoribosylformimino-5-aminoimidazole carboxamide ribotide isomerase: hisA (E1742_16865).
Step 5: N-(5'-Phospho-D-1'-ribulosylformimino)-5-amino-1-(5''-phospho-D-ribosyl)-4-imidazolecarboxamide <=> D-erythro-1-(Imidazol-4-yl)glycerol 3-phosphate. N-(5'-Phospho-D-1'-ribulosylformimino)-5-amino-1-(5''-phospho-D-ribosyl)-4-imidazolecarboxamide + L-Glutamine <=> D-erythro-1-(Imidazol-4-yl)glycerol 3-phosphate + 1-(5'-Phosphoribosyl)-5-amino-4-imidazolecarboxamide + L-Glutamate (R04558, EC 4.3.2.10). Catalysed by imidazole glycerol-phosphate synthase subunit HisF: hisF (E1742_16870); imidazole glycerol-phosphate synthase subunit HisH: hisH (E1742_16860).
Step 6: D-erythro-1-(Imidazol-4-yl)glycerol 3-phosphate <=> 3-(Imidazol-4-yl)-2-oxopropyl phosphate. D-erythro-1-(Imidazol-4-yl)glycerol 3-phosphate <=> 3-(Imidazol-4-yl)-2-oxopropyl phosphate + H2O (R03457, EC 4.2.1.19). Catalysed by imidazoleglycerol-phosphate dehydratase: hisB (E1742_16855).
Step 7: 3-(Imidazol-4-yl)-2-oxopropyl phosphate <=> L-Histidinol phosphate. L-Histidinol phosphate + 2-Oxoglutarate <=> 3-(Imidazol-4-yl)-2-oxopropyl phosphate + L-Glutamate (R03243, EC 2.6.1.9). Catalysed by histidinol-phosphate aminotransferase: E1742_16850, E1742_22940.
Step 8: L-Histidinol phosphate <=> L-Histidinol. Reaction R03013. No gene is listed for this step.
Step 9: L-Histidinol <=> L-Histidinal. L-Histidinol + NAD+ <=> L-Histidinal + NADH + H+ (R03012, EC 1.1.1.23). Catalysed by histidinol dehydrogenase: hisD (E1742_16840).
Step 10: L-Histidinal <=> L-Histidine. L-Histidinal + H2O + NAD+ <=> L-Histidine + NADH + H+ (R01163, EC 1.1.1.23). Catalysed by histidinol dehydrogenase: hisD.

Ubiquinone biosynthesis, prokaryotes, chorismate (+ polyprenyl-PP) => ubiquinol (module M00117, complete in this genome)
Step 1: Chorismate <=> 4-Hydroxybenzoate. 4-Hydroxybenzoate + Pyruvate <=> Chorismate (R01302, EC 4.1.3.40). Catalysed by chorismate lyase: E1742_12205.
Step 2: 4-Hydroxybenzoate + all-trans-Polyprenyl diphosphate <=> 4-Hydroxy-3-polyprenylbenzoate. all-trans-Polyprenyl diphosphate + 4-Hydroxybenzoate <=> 4-Hydroxy-3-polyprenylbenzoate + Diphosphate (R05000, EC 2.5.1.39). Catalysed by 4-hydroxybenzoate polyprenyltransferase: E1742_20655.
Step 3: 4-Hydroxy-3-polyprenylbenzoate <=> 2-Polyprenylphenol. 2-Polyprenylphenol + CO2 <=> 4-Hydroxy-3-polyprenylbenzoate (R04985, EC 4.1.1.98). Catalysed by 4-hydroxy-3-polyprenylbenzoate decarboxylase: ubiD (E1742_24330); flavin prenyltransferase: E1742_16740.
Step 4: 2-Polyprenylphenol <=> 2-Polyprenyl-6-hydroxyphenol. 2-Polyprenylphenol + NADPH + H+ + Oxygen <=> 2-Polyprenyl-6-hydroxyphenol + NADP+ + H2O (R08768, EC 1.14.13.240). Catalysed by 2-polyprenylphenol 6-hydroxylase: E1742_19640.
Step 5: 2-Polyprenyl-6-hydroxyphenol <=> 2-Polyprenyl-6-methoxyphenol. 2-Polyprenyl-6-hydroxyphenol + S-Adenosyl-L-methionine <=> 2-Polyprenyl-6-methoxyphenol + S-Adenosyl-L-homocysteine (R08769, EC 2.1.1.222). Catalysed by 2-polyprenyl-6-hydroxyphenyl methylase / 3-demethylubiquinone-9 3-methyltransferase: ubiG (E1742_22910).
Step 6: 2-Polyprenyl-6-methoxyphenol <=> 2-Methoxy-6-all-trans-polyprenyl-1,4-benzoquinol. 2-Polyprenyl-6-methoxyphenol + Oxygen <=> 2-Methoxy-6-all-trans-polyprenyl-1,4-benzoquinol + H2O (R12658, EC 1.14.13.-). Catalysed by 2-octaprenyl-6-methoxyphenol hydroxylase: E1742_14220.
Step 7: 2-Methoxy-6-all-trans-polyprenyl-1,4-benzoquinol <=> 5-Methoxy-2-methyl-3-(all-trans-polyprenyl)benzene-1,4-diol. S-Adenosyl-L-methionine + 2-Methoxy-6-all-trans-polyprenyl-1,4-benzoquinol <=> S-Adenosyl-L-homocysteine + 5-Methoxy-2-methyl-3-(all-trans-polyprenyl)benzene-1,4-diol (R09737, EC 2.1.1.201). Catalysed by demethylmenaquinone methyltransferase / 2-methoxy-6-polyprenyl-1,4-benzoquinol methylase: ubiE (E1742_19025).
Step 8: 5-Methoxy-2-methyl-3-(all-trans-polyprenyl)benzene-1,4-diol <=> 3-Demethylubiquinol. 5-Methoxy-2-methyl-3-(all-trans-polyprenyl)benzene-1,4-diol + Reduced acceptor + Oxygen <=> 3-Demethylubiquinol + Acceptor + H2O (R12067, EC 1.14.99.60). Catalysed by 3-demethoxyubiquinol 3-hydroxylase: coq7 (E1742_20285).
Step 9: 3-Demethylubiquinol <=> Ubiquinol. S-Adenosyl-L-methionine + 3-Demethylubiquinol <=> S-Adenosyl-L-homocysteine + Ubiquinol (R12657, EC 2.1.1.64). Catalysed by 2-polyprenyl-6-hydroxyphenyl methylase / 3-demethylubiquinone-9 3-methyltransferase: ubiG.

Tryptophan biosynthesis, chorismate => tryptophan (module M00023, complete in this genome)
Step 1: Chorismate <=> Anthranilate. Chorismate + Ammonia <=> Anthranilate + Pyruvate + H2O (R00985, EC 4.1.3.27). Catalysed by anthranilate synthase component I: E1742_19695; anthranilate synthase component II: E1742_19690. Alternatively: Chorismate + L-Glutamine <=> Anthranilate + Pyruvate + L-Glutamate (R00986, EC 4.1.3.27). Catalysed by anthranilate synthase component I: E1742_19695; anthranilate synthase component II: E1742_19690.
Step 2: Anthranilate <=> N-(5-Phospho-D-ribosyl)anthranilate. N-(5-Phospho-D-ribosyl)anthranilate + Diphosphate <=> Anthranilate + 5-Phospho-alpha-D-ribose 1-diphosphate (R01073, EC 2.4.2.18). Catalysed by anthranilate phosphoribosyltransferase: trpD (E1742_19685).
Step 3: N-(5-Phospho-D-ribosyl)anthranilate <=> 1-(2-Carboxyphenylamino)-1-deoxy-D-ribulose 5-phosphate (R03509, EC 5.3.1.24). Catalysed by phosphoribosylanthranilate isomerase: E1742_08910.
Step 4: 1-(2-Carboxyphenylamino)-1-deoxy-D-ribulose 5-phosphate <=> Indoleglycerol phosphate. 1-(2-Carboxyphenylamino)-1-deoxy-D-ribulose 5-phosphate <=> Indoleglycerol phosphate + CO2 + H2O (R03508, EC 4.1.1.48). Catalysed by indole-3-glycerol phosphate synthase: trpC (E1742_19675).
Step 5: Indoleglycerol phosphate <=> L-Tryptophan. L-Serine + Indoleglycerol phosphate <=> L-Tryptophan + D-Glyceraldehyde 3-phosphate + H2O (R02722, EC 4.2.1.20). Catalysed by tryptophan synthase alpha chain: E1742_08900; tryptophan synthase beta chain: trpB (E1742_08905).

Glyoxylate cycle (module M00012, complete in this genome)
Step 1: Acetyl-CoA + Oxaloacetate <=> Citrate. Citrate + CoA <=> Acetyl-CoA + H2O + Oxaloacetate (R00351, EC 2.3.3.1, 2.3.3.5). Catalysed by citrate synthase: gltA (E1742_08395); 2-methylcitrate synthase: prpC (E1742_23660).
Step 2: Citrate <=> cis-Aconitate. Citrate <=> cis-Aconitate + H2O (R01325, EC 4.2.1.3). Catalysed by aconitate hydratase: acnA (E1742_08445).
Step 3: cis-Aconitate <=> Isocitrate. Isocitrate <=> cis-Aconitate + H2O (R01900, EC 4.2.1.3). Catalysed by aconitate hydratase: acnA.
Step 4: Isocitrate <=> Glyoxylate. Isocitrate <=> Succinate + Glyoxylate (R00479, EC 4.1.3.1). Catalysed by isocitrate/methylisocitrate lyase: aceA (E1742_06685).
Step 5: Acetyl-CoA + Glyoxylate <=> (S)-Malate. (S)-Malate + CoA <=> Acetyl-CoA + H2O + Glyoxylate (R00472, EC 2.3.3.9). Catalysed by malate synthase: E1742_02270.
Step 6: (S)-Malate <=> Oxaloacetate. (S)-Malate + NAD+ <=> Oxaloacetate + NADH + H+ (R00342, EC 1.1.1.37). Catalysed by malate dehydrogenase: E1742_08430.

Threonine biosynthesis, aspartate => homoserine => threonine (module M00018, complete in this genome)
Step 1: L-Aspartate <=> 4-Phospho-L-aspartate. ATP + L-Aspartate <=> ADP + 4-Phospho-L-aspartate (R00480, EC 2.7.2.4). Catalysed by aspartate kinase: E1742_00025.
Step 2: 4-Phospho-L-aspartate <=> L-Aspartate 4-semialdehyde. L-Aspartate 4-semialdehyde + Orthophosphate + NADP+ <=> 4-Phospho-L-aspartate + NADPH + H+ (R02291, EC 1.2.1.11). Catalysed by aspartate-semialdehyde dehydrogenase: asd (E1742_08925).
Step 3: L-Aspartate 4-semialdehyde <=> L-Homoserine. L-Homoserine + NAD+ <=> L-Aspartate 4-semialdehyde + NADH + H+ (R01773, EC 1.1.1.3). Catalysed by homoserine dehydrogenase: E1742_08705. Alternatively: L-Homoserine + NADP+ <=> L-Aspartate 4-semialdehyde + NADPH + H+ (R01775, EC 1.1.1.3). Catalysed by homoserine dehydrogenase: E1742_08705.
Step 4: L-Homoserine <=> O-Phospho-L-homoserine. ATP + L-Homoserine <=> ADP + O-Phospho-L-homoserine (R01771, EC 2.7.1.39). Catalysed by homoserine kinase type II: E1742_20505.
Step 5: O-Phospho-L-homoserine <=> L-Threonine. O-Phospho-L-homoserine + H2O <=> L-Threonine + Orthophosphate (R01466, EC 4.2.3.1). Catalysed by threonine synthase: E1742_03330.

Lycopene biosynthesis, geranylgeranyl-PP => lycopene (module M00097, complete in this genome)
Step 1: Geranylgeranyl diphosphate <=> Prephytoene diphosphate. 2 Geranylgeranyl diphosphate <=> Diphosphate + Prephytoene diphosphate (R02065, EC 2.5.1.32). Catalysed by 15-cis-phytoene synthase: hpnD (E1742_03220), E1742_17815.
Step 2: Prephytoene diphosphate <=> 15-cis-Phytoene. Prephytoene diphosphate <=> Diphosphate + 15-cis-Phytoene (R04218, EC 2.5.1.32). Catalysed by 15-cis-phytoene synthase: hpnD, E1742_17815.
Step 3: 15-cis-Phytoene <=> 15,9'-dicis-Phytofluene. Reaction R09653. No gene is listed for this step.
Step 4: 15,9'-dicis-Phytofluene <=> 9,15,9'-tricis-zeta-Carotene. Reaction R09654. No gene is listed for this step.
Step 5: 9,15,9'-tricis-zeta-Carotene <=> 9,9'-dicis-zeta-Carotene. Reaction R09655. No gene is listed for this step.
Step 6: 9,9'-dicis-zeta-Carotene <=> 7,9,9'-tricis-Neurosporene. Reaction R09656. No gene is listed for this step.
Step 7: 7,9,9'-tricis-Neurosporene <=> 7,9,7',9'-tetracis-Lycopene. Reaction R09658. No gene is listed for this step.
Step 8: 7,9,7',9'-tetracis-Lycopene <=> Lycopene. Reaction R07512. No gene is listed for this step.
Step 9: From the product of step 2: 15-cis-Phytoene <=> all-trans-Phytofluene. 15-cis-Phytoene + Acceptor <=> all-trans-Phytofluene + Reduced acceptor (R09692, EC 1.3.99.28, 1.3.99.29, 1.3.99.31). Catalysed by phytoene desaturase: E1742_17810.
Step 10: all-trans-Phytofluene <=> all-trans-zeta-Carotene. all-trans-Phytofluene + Acceptor <=> all-trans-zeta-Carotene + Reduced acceptor (R04787, EC 1.3.99.28, 1.3.99.29, 1.3.99.31). Catalysed by phytoene desaturase: E1742_17810.
Step 11: all-trans-zeta-Carotene <=> all-trans-Neurosporene. all-trans-zeta-Carotene + Reduced acceptor + Oxygen <=> all-trans-Neurosporene + 2 H2O + Acceptor (R04798, EC 1.3.99.26, 1.3.99.28, 1.3.99.31). Catalysed by phytoene desaturase: E1742_17810.
Step 12: all-trans-Neurosporene <=> Lycopene. all-trans-Neurosporene + Reduced acceptor + Oxygen <=> Lycopene + Acceptor + 2 H2O (R04800, EC 1.3.99.26, 1.3.99.31). Catalysed by phytoene desaturase: E1742_17810.

Leucine biosynthesis, 2-oxoisovalerate => 2-oxoisocaproate (module M00432, complete in this genome)
Step 1: 3-Methyl-2-oxobutanoic acid + Acetyl-CoA <=> alpha-Isopropylmalate. alpha-Isopropylmalate + CoA <=> Acetyl-CoA + 3-Methyl-2-oxobutanoic acid + H2O (R01213, EC 2.3.3.13). Catalysed by 2-isopropylmalate synthase: E1742_07785, leuA (E1742_25415).
Step 2: alpha-Isopropylmalate <=> (2R,3S)-3-Isopropylmalate. alpha-Isopropylmalate <=> 2-Isopropylmaleate + H2O (R03968, EC 4.2.1.33). Catalysed by 3-isopropylmalate/(R)-2-methylmalate dehydratase large subunit: leuC (E1742_08945); 3-isopropylmalate/(R)-2-methylmalate dehydratase small subunit: leuD (E1742_08935). Then: (2R,3S)-3-Isopropylmalate <=> 2-Isopropylmaleate + H2O (R04001, EC 4.2.1.33). Catalysed by 3-isopropylmalate/(R)-2-methylmalate dehydratase large subunit: leuC; 3-isopropylmalate/(R)-2-methylmalate dehydratase small subunit: leuD.
Step 3: (2R,3S)-3-Isopropylmalate => 4-Methyl-2-oxopentanoate. (2R,3S)-3-Isopropylmalate + NAD+ <=> (2S)-2-Isopropyl-3-oxosuccinate + NADH + H+ (R04426, EC 1.1.1.85). Catalysed by 3-isopropylmalate dehydrogenase: leuB (E1742_08930). Then: 4-Methyl-2-oxopentanoate + CO2 <=> (2S)-2-Isopropyl-3-oxosuccinate (R01652). Non-enzymatic.

dTDP-L-Rha biosynthesis, Glc-1P => dTDP-L-Rha (module M00793, complete in this genome)
Step 1: D-Glucose 1-phosphate <=> dTDP-glucose. dTTP + D-Glucose 1-phosphate <=> Diphosphate + dTDP-glucose (R02328, EC 2.7.7.24). Catalysed by glucose-1-phosphate thymidylyltransferase: rfbA (E1742_12075).
Step 2: dTDP-glucose <=> dTDP-4-oxo-6-deoxy-D-glucose. dTDP-glucose <=> dTDP-4-oxo-6-deoxy-D-glucose + H2O (R06513, EC 4.2.1.46). Catalysed by dTDP-glucose 4,6-dehydratase: rfbB (E1742_12080).
Step 3: dTDP-4-oxo-6-deoxy-D-glucose <=> dTDP-4-dehydro-beta-L-rhamnose (R06514, EC 5.1.3.13). Catalysed by dTDP-4-dehydrorhamnose 3,5-epimerase: rfbC (E1742_12070).
Step 4: dTDP-4-dehydro-beta-L-rhamnose <=> dTDP-L-rhamnose. dTDP-L-rhamnose + NADP+ <=> dTDP-4-dehydro-beta-L-rhamnose + NADPH + H+ (R02777, EC 1.1.1.133). Catalysed by dTDP-4-dehydrorhamnose reductase: E1742_01000, rfbD (E1742_12065), E1742_19480.

Phenylalanine biosynthesis, chorismate => phenylpyruvate => phenylalanine (module M00024, complete in this genome)
Step 1: Chorismate <=> Prephenate (R01715, EC 5.4.99.5). Catalysed by chorismate mutase / prephenate dehydratase: pheA (E1742_22935).
Step 2: Prephenate <=> Phenylpyruvate. Prephenate <=> Phenylpyruvate + H2O + CO2 (R01373, EC 4.2.1.51). Catalysed by chorismate mutase / prephenate dehydratase: pheA.
Step 3: Phenylpyruvate <=> L-Phenylalanine. L-Phenylalanine + 2-Oxoglutarate <=> Phenylpyruvate + L-Glutamate (R00694, EC 2.6.1.57, 2.6.1.9). Catalysed by histidinol-phosphate aminotransferase: E1742_16850, E1742_22940; aromatic-amino-acid transaminase: E1742_08140.

Cysteine biosynthesis, serine => cysteine (module M00021, complete in this genome)
Step 1: L-Serine <=> O-Acetyl-L-serine. L-Serine + Acetyl-CoA <=> O-Acetyl-L-serine + CoA (R00586, EC 2.3.1.30). Catalysed by serine O-acetyltransferase: E1742_05875, E1742_23330, cysE (E1742_25900).
Step 2: O-Acetyl-L-serine + Hydrogen sulfide <=> L-Cysteine. O-Acetyl-L-serine + Hydrogen sulfide <=> L-Cysteine + Acetate (R00897, EC 2.5.1.47). Catalysed by cysteine synthase: cysK (E1742_13240).

Photorespiration (module M00532, partly present)
Step 1: D-Ribulose 1,5-bisphosphate <=> 2-Phosphoglycolate + 3-Phospho-D-glycerate. Reaction R03140. No gene is listed for this step.
Step 2: 2-Phosphoglycolate <=> Glycolate. 2-Phosphoglycolate + H2O <=> Glycolate + Orthophosphate (R01334, EC 3.1.3.18). Catalysed by phosphoglycolate phosphatase: E1742_10060, E1742_14505, E1742_19700.
Step 3: Glycolate + Oxygen <=> Glyoxylate + Hydrogen peroxide (R00475, EC 1.1.3.15). Catalysed by glycolate dehydrogenase FAD-linked subunit: E1742_20600; glycolate dehydrogenase iron-sulfur subunit: glcF (E1742_20610).
Step 4: Hydrogen peroxide <=> Oxygen. 2 Hydrogen peroxide <=> Oxygen + 2 H2O (R00009, EC 1.11.1.6). Catalysed by catalase: E1742_01265, E1742_08480, E1742_11015, E1742_13610.
Step 5: From the product of step 3: Glyoxylate + L-Glutamate <=> 2-Oxoglutarate + Glycine. Glycine + 2-Oxoglutarate <=> Glyoxylate + L-Glutamate (R00372, EC 2.6.1.44, 2.6.1.-). Catalysed by alanine-glyoxylate transaminase / serine-glyoxylate transaminase / serine-pyruvate transaminase: E1742_24875; 2-aminoadipate transaminase: E1742_07090.
  Alternative to step 5: Glyoxylate => Glycine. L-Alanine + Glyoxylate <=> Pyruvate + Glycine (R00369, EC 2.6.1.44, 2.6.1.-). Catalysed by alanine-glyoxylate transaminase / serine-glyoxylate transaminase / serine-pyruvate transaminase: E1742_24875; 2-aminoadipate transaminase: E1742_07090.
Step 6: Glycine <=> L-Serine. 5,10-Methylenetetrahydrofolate + Glycine + H2O <=> Tetrahydrofolate + L-Serine (R00945, EC 2.1.2.1). Catalysed by glycine hydroxymethyltransferase: E1742_24225.
Step 7: L-Serine + Glyoxylate <=> Hydroxypyruvate + Glycine (R00588, EC 2.6.1.45). Catalysed by alanine-glyoxylate transaminase / serine-glyoxylate transaminase / serine-pyruvate transaminase: E1742_24875.
Step 8: Hydroxypyruvate <=> D-Glycerate. D-Glycerate + NAD+ <=> Hydroxypyruvate + NADH + H+ (R01388, EC 1.1.1.29, 1.1.1.81). Catalysed by glycerate dehydrogenase: E1742_00460; glyoxylate/hydroxypyruvate reductase: E1742_16545. Alternatively: D-Glycerate + NADP+ <=> Hydroxypyruvate + NADPH + H+ (R01392, EC 1.1.1.79, 1.1.1.81). Catalysed by glyoxylate/hydroxypyruvate reductase: E1742_16545.
Step 9: D-Glycerate <=> 3-Phospho-D-glycerate. Reaction R01514. No gene is listed for this step.
Step 10: From the product of step 7: Glycine <=> Ammonia. Glycine + Tetrahydrofolate + NAD+ <=> 5,10-Methylenetetrahydrofolate + Ammonia + CO2 + NADH + H+ (R01221, EC 1.4.1.27). Catalysed by glycine cleavage system P protein (glycine dehydrogenase): gcvP (E1742_05000); dihydrolipoyl dehydrogenase: lpdA (E1742_08325), lpdA (E1742_10605), E1742_16975; glycine cleavage system T protein (aminomethyltransferase): gcvT (E1742_04990); glycine cleavage system H protein: gcvH (E1742_04995).

C5 isoprenoid biosynthesis, non-mevalonate pathway (module M00096, partly present)
Step 1: D-Glyceraldehyde 3-phosphate + Pyruvate <=> 1-Deoxy-D-xylulose 5-phosphate. Pyruvate + D-Glyceraldehyde 3-phosphate <=> 1-Deoxy-D-xylulose 5-phosphate + CO2 (R05636, EC 2.2.1.7). Catalysed by 1-deoxy-D-xylulose-5-phosphate synthase: E1742_20565.
Step 2: 1-Deoxy-D-xylulose 5-phosphate <=> 2-C-Methyl-D-erythritol 4-phosphate. 2-C-Methyl-D-erythritol 4-phosphate + NADP+ <=> 1-Deoxy-D-xylulose 5-phosphate + NADPH + H+ (R05688, EC 1.1.1.267). Catalysed by 1-deoxy-D-xylulose-5-phosphate reductoisomerase: E1742_04865.
Step 3: 2-C-Methyl-D-erythritol 4-phosphate <=> 4-(Cytidine 5'-diphospho)-2-C-methyl-D-erythritol. 2-C-Methyl-D-erythritol 4-phosphate + CTP <=> 4-(Cytidine 5'-diphospho)-2-C-methyl-D-erythritol + Diphosphate (R05633, EC 2.7.7.60). Catalysed by 2-C-methyl-D-erythritol 4-phosphate cytidylyltransferase: E1742_07565.
Step 4: 4-(Cytidine 5'-diphospho)-2-C-methyl-D-erythritol <=> 2-Phospho-4-(cytidine 5'-diphospho)-2-C-methyl-D-erythritol. 4-(Cytidine 5'-diphospho)-2-C-methyl-D-erythritol + ATP <=> 2-Phospho-4-(cytidine 5'-diphospho)-2-C-methyl-D-erythritol + ADP (R05634, EC 2.7.1.148). Catalysed by 4-diphosphocytidyl-2-C-methyl-D-erythritol kinase: ispE (E1742_18765).
Step 5: 2-Phospho-4-(cytidine 5'-diphospho)-2-C-methyl-D-erythritol <=> 2-C-Methyl-D-erythritol 2,4-cyclodiphosphate. 2-Phospho-4-(cytidine 5'-diphospho)-2-C-methyl-D-erythritol <=> 2-C-Methyl-D-erythritol 2,4-cyclodiphosphate + CMP (R05637, EC 4.6.1.12). Catalysed by 2-C-methyl-D-erythritol 2,4-cyclodiphosphate synthase: E1742_07560.
Step 6: 2-C-Methyl-D-erythritol 2,4-cyclodiphosphate <=> 1-Hydroxy-2-methyl-2-butenyl 4-diphosphate. 2-C-Methyl-D-erythritol 2,4-cyclodiphosphate + 2 Reduced ferredoxin <=> 1-Hydroxy-2-methyl-2-butenyl 4-diphosphate + H2O + 2 Oxidized ferredoxin (R08689, EC 1.17.7.1). Catalysed by (E)-4-hydroxy-3-methylbut-2-enyl-diphosphate synthase: ispG (E1742_08230). Alternatively: 1-Hydroxy-2-methyl-2-butenyl 4-diphosphate + H2O + Oxidized flavodoxin <=> 2-C-Methyl-D-erythritol 2,4-cyclodiphosphate + Reduced flavodoxin (R10859, EC 1.17.7.3). Catalysed by (E)-4-hydroxy-3-methylbut-2-enyl-diphosphate synthase: ispG.
Step 7: 1-Hydroxy-2-methyl-2-butenyl 4-diphosphate <=> Isopentenyl diphosphate. 1-Hydroxy-2-methyl-2-butenyl 4-diphosphate + 2 Reduced ferredoxin + 2 H+ <=> Isopentenyl diphosphate + 2 Oxidized ferredoxin + H2O (R05884, EC 1.17.7.4). Catalysed by 4-hydroxy-3-methylbut-2-en-1-yl diphosphate reductase: ispH (E1742_10355).
Step 8: Isopentenyl diphosphate <=> Dimethylallyl diphosphate. Reaction R01123. No gene is listed for this step.

Lysine biosynthesis, DAP aminotransferase pathway, aspartate => lysine (module M00527, partly present)
Step 1: L-Aspartate <=> 4-Phospho-L-aspartate. Reaction R00480 (E1742_00025), as in step 1 of module M00018.
Step 2: 4-Phospho-L-aspartate <=> L-Aspartate 4-semialdehyde. Reaction R02291 (asd), as in step 2 of module M00018.
Step 3: L-Aspartate 4-semialdehyde <=> (2S,4S)-4-Hydroxy-2,3,4,5-tetrahydrodipicolinate. L-Aspartate 4-semialdehyde + Pyruvate <=> (2S,4S)-4-Hydroxy-2,3,4,5-tetrahydrodipicolinate + H2O (R10147, EC 4.3.3.7). Catalysed by 4-hydroxy-tetrahydrodipicolinate synthase: E1742_09150.
Step 4: (2S,4S)-4-Hydroxy-2,3,4,5-tetrahydrodipicolinate <=> 2,3,4,5-Tetrahydrodipicolinate. 2,3,4,5-Tetrahydrodipicolinate + NAD+ + H2O <=> (2S,4S)-4-Hydroxy-2,3,4,5-tetrahydrodipicolinate + NADH + H+ (R04198, EC 1.17.1.8). Catalysed by 4-hydroxy-tetrahydrodipicolinate reductase: dapB (E1742_14145). Alternatively: 2,3,4,5-Tetrahydrodipicolinate + NADP+ + H2O <=> (2S,4S)-4-Hydroxy-2,3,4,5-tetrahydrodipicolinate + NADPH + H+ (R04199, EC 1.17.1.8). Catalysed by 4-hydroxy-tetrahydrodipicolinate reductase: dapB.
Step 5: 2,3,4,5-Tetrahydrodipicolinate <=> LL-2,6-Diaminoheptanedioate. Reaction R07613. No gene is listed for this step.
